MetaCyc:2-carboxy-1,4-naphthoquinol biosynthesis in an organism or community that the file does not name
Subsystem of Model Exported from COBRA Toolbox (emilpaulitz/PCM), a genome-scale metabolic model of an organism or community that the file does not name. It holds 7 reactions and 4 genes.

1. chorismate hydroxymutase, EC 5.4.4.2
   2 H+, proton + Chorismate <-> Isochorismate  (chloroplast)
   Genes: At1g18870 or At1g74710

2. 2-succinyl-5-enolpyruvyl-6-hydroxy-3-cyclohexene-1-carboxylate synthase, EC 2.2.1.9
   alpha-Ketoglutarate, 2-Oxoglutarate + 2 H+, proton + Isochorismate -> CO2, carbon dioxide + 2-Succinyl-5-enolpyruvyl-6-hydroxy-3-cyclohexene-1-carboxylate  (chloroplast)
   Genes: At1g68890/At1g68900
   Note: Imported from aragem model, gpr from Uniprot

3. 2-succinyl-6-hydroxy-2,4-cyclohexadiene-1-carboxylate synthase, EC 4.2.99.20
   2-Succinyl-5-enolpyruvyl-6-hydroxy-3-cyclohexene-1-carboxylate -> Pyruvate + H+, proton + (1R,6R)-6-Hydroxy-2-succinylcyclohexa-2,4-diene-1-carboxylate  (chloroplast)
   Genes: At1g68890/At1g68900
   Note: Imported from aragem model, gpr from Uniprot

4. O-succinylbenzoate:CoA ligase (AMP-forming), EC 6.2.1.26
   Adenosine 5-triphosphate + CoA + 3 H+, proton + 2-Succinylbenzoate -> Diphosphate, Pyrophosphate + Adenosine 5-monophosphate + 2-Succinylbenzoyl-CoA  (chloroplast)
   Genes: At1g30520
   Note: Imported from aragem model, gpr from Uniprot

5. 4-(2-carboxyphenyl)-4-oxobutanoyl-CoA dehydratase (cyclizing), EC 4.1.3.36
   2-Succinylbenzoyl-CoA -> H2O, water + 1,4-Dihydroxy-2-naphthoyl-CoA  (chloroplast)
   Note: Evidence and GPR from Uniprot or BRENDA

6. 1,4-dihydroxy-2-naphthoyl-CoA hydrolase, EC 3.1.2.28
   H2O, water + 1,4-Dihydroxy-2-naphthoyl-CoA <-> CoA + 4 H+, proton + 1,4-Dihydroxy-2-naphthoate  (chloroplast)

7. (1R,6R)-6-hydroxy-2-succinylcyclohexa-2,4-diene-1-carboxylate hydrolyase (2-succinylbenzoate-forming), EC 4.2.1.113
   (1R,6R)-6-Hydroxy-2-succinylcyclohexa-2,4-diene-1-carboxylate -> H2O, water + 2-Succinylbenzoate  (chloroplast)
   Genes: At1g68890/At1g68900
   Note: Imported from aragem model, gpr from Uniprot

Genes: At1g18870, At1g74710, At1g68890/At1g68900, At1g30520